# Cardiolipin Biosynthesis CL(14:0/15:0/20:4(5Z,8Z,11Z,14Z)/20:4(5Z,8Z,11Z,14Z)) (SMP0096513, PW097536)

Organism: Drosophila melanogaster
Category: Metabolic

## Summary
Cardiolipin (CL) is an important component of the inner mitochondrial membrane where it constitutes about 20% of the total lipid composition. It is essential for the optimal function of numerous enzymes that are involved in mitochondrial energy metabolism (Wikipedia). Cardiolipin biosynthesis occurs mainly in the mitochondria, but there also exists an alternative synthesis route for CDP-diacylglycerol that takes place in the endoplasmic reticulum. This second route may supplement this pathway. All membrane-localized enzymes are coloured dark green in the image. First, dihydroxyacetone phosphate (or glycerone phosphate) from glycolysis is used by the cytosolic enzyme glycerol-3-phosphate dehydrogenase [NAD(+)] to synthesize sn-glycerol 3-phosphate. Second, the mitochondrial outer membrane enzyme glycerol-3-phosphate acyltransferase esterifies an acyl-group to the sn-1 position of sn-glycerol 3-phosphate to form 1-acyl-sn-glycerol 3-phosphate (lysophosphatidic acid or LPA). Third, the enzyme 1-acyl-sn-glycerol-3-phosphate acyltransferase converts LPA into phosphatidic acid (PA or 1,2-diacyl-sn-glycerol 3-phosphate) by esterifying an acyl-group to the sn-2 position of the glycerol backbone. PA is then transferred to the inner mitochondrial membrane to continue cardiolipin synthesis. Fourth, magnesium-dependent phosphatidate cytidylyltransferase catalyzes the conversion of PA into CDP-diacylglycerol. Fifth, CDP-diacylglycerol--glycerol-3-phosphate 3-phosphatidyltransferase synthesizes phosphatidylglycerophosphate (PGP). Sixth, phosphatidylglycerophosphatase and protein-tyrosine phosphatase dephosphorylates PGP to form phosphatidylglycerol (PG). Last, cardiolipin synthase catalyzes the synthesis of cardiolipin by transferring a phosphatidyl group from a second CDP-diacylglycerol to PG. It requires a divalent metal cation cofactor.

## Reactions
1. NADH + Dihydroxyacetone phosphate + Hydrogen Ion => NAD + Glycerol 3-phosphate; catalysed by Glycerol-3-phosphate dehydrogenase [NAD(+)], cytoplasmic (Gpdh)
2. Tetradecanoyl-CoA + Glycerol 3-phosphate => Coenzyme A + LPA(14:0/0:0); catalysed by BcDNA.GH07066 (mino)
3. Pentadecanoyl-CoA + LPA(14:0/0:0) => Coenzyme A + PA(14:0/15:0); catalysed by 1-acyl-sn-glycerol-3-phosphate acyltransferase (Agpat1)
4. Transport: PA(14:0/15:0) [Mitochondrial Outer Membrane] => PA(14:0/15:0) [Mitochondrial Inner Membrane]
5. Cytidine triphosphate + PA(14:0/15:0) => CDP-DG(14:0/15:0) + Pyrophosphate; catalysed by Phosphatidate cytidylyltransferase (CdsA-RA); EC 2.7.7.41
6. CDP-DG(14:0/15:0) + Glycerol 3-phosphate => Cytidine monophosphate + PGP(14:0/15:0); catalysed by CDP-diacylglycerol--glycerol-3-phosphate 3-phosphatidyltransferase (PL D); EC 2.7.8.5
7. Water + PGP(14:0/15:0) => PG(14:0/15:0) + Phosphate; catalysed by Phosphatidylglycerophosphatase and protein-tyrosine phosphatase 1 (PTPMT1)
8. PG(14:0/15:0) + CDP-DG(20:4(5Z,8Z,11Z,14Z)/20:4(5Z,8Z,11Z,14Z)) => Cytidine monophosphate + CL(14:0/15:0/20:4(5Z,8Z,11Z,14Z)/20:4(5Z,8Z,11Z,14Z)); catalysed by Probable cardiolipin synthase (CMP-forming) (CLS)

## Linked pathways
Glycolysis via Dihydroxyacetone phosphate

## Proteins
Phosphatidate cytidylyltransferase (CdsA-RA, B6IDT4); BcDNA.GH07066 (mino, Q9Y137); 1-acyl-sn-glycerol-3-phosphate acyltransferase (Agpat1, Q9VYJ4); Glycerol-3-phosphate dehydrogenase [NAD(+)], cytoplasmic (Gpdh, Q9VML0); CDP-diacylglycerol--glycerol-3-phosphate 3-phosphatidyltransferase (PL D, Q9VE36); Phosphatidylglycerophosphatase and protein-tyrosine phosphatase 1 (PTPMT1, Q9VCI6); Probable cardiolipin synthase (CMP-forming) (CLS, Q9VBN4)

## Metabolites
CDP-DG(14:0/15:0); CDP-DG(20:4(5Z,8Z,11Z,14Z)/20:4(5Z,8Z,11Z,14Z)); CL(14:0/15:0/20:4(5Z,8Z,11Z,14Z)/20:4(5Z,8Z,11Z,14Z)); Coenzyme A; Cytidine monophosphate; Cytidine triphosphate; Dihydroxyacetone phosphate; Glycerol 3-phosphate; Hydrogen Ion; LPA(14:0/0:0); NAD; NADH; PA(14:0/15:0); PG(14:0/15:0); PGP(14:0/15:0); Pentadecanoyl-CoA; Phosphate; Pyrophosphate; Tetradecanoyl-CoA; Water